Terpenoid backbone biosynthesis in Staphylococcus aureus subsp aureus USA300 FPR3757
Subsystem of AGORA2 Staphylococcus aureus subsp aureus USA300 FPR3757, a genome-scale metabolic model of Staphylococcus aureus subsp aureus USA300 FPR3757, version 2.01. It holds 7 reactions and 5 genes.

1. geranylgeranyltranstransferase, EC 2.5.1.81
   2-trans,6-trans,10-trans-geranylgeranyl diphosphate(3-) + Isopentenyl diphosphate => all-trans-Pentaprenyl diphosphate + Diphosphate  (cytosol)
   Genes: g.1556.peg.114 or g.1556.peg.390
   MetaNetX MNXR71442

2. trans-pentaprenyltranstransferase, EC 2.5.1.90
   Isopentenyl diphosphate + all-trans-Pentaprenyl diphosphate => all-trans-Hexaprenyl diphosphate + Diphosphate  (cytosol)
   Genes: g.1556.peg.114 or g.1556.peg.390
   MetaNetX MNXR74519

3. trans-hexaprenyltranstransferase, EC 2.5.1.30
   all-trans-Hexaprenyl diphosphate + Isopentenyl diphosphate => all-trans-Heptaprenyl diphosphate + Diphosphate  (cytosol)
   Genes: g.1556.peg.390 and g.1556.peg.114
   MetaNetX MNXR69238

4. all-trans-Heptaprenyltransferase, EC 2.5.1.90
   all-trans-Heptaprenyl diphosphate + Isopentenyl diphosphate => all-trans-Octaprenyl diphosphate + Diphosphate  (cytosol)
   MetaNetX MNXR74518

5. 2-C-methyl-D-erythritol 4-phosphate cytidylyltransferase, EC 2.7.7.60
   2-C-methyl-D-erythritol 4-phosphate + CTP + H+ => 4-(cytidine 5-diphospho)-2-C-methyl-D-erythritol + Diphosphate  (cytosol)
   Genes: g.1556.peg.2294 or g.1556.peg.2292
   MetaNetX MNXR69431

6. 4-(cytidine 5-diphospho)-2-C-methyl-D-erythritol kinase, EC 2.7.1.148
   4-(cytidine 5-diphospho)-2-C-methyl-D-erythritol + ATP => 2-phospho-4-(cytidine 5-diphospho)-2-C-methyl-D-erythritol + ADP + H+  (cytosol)
   Genes: g.1556.peg.2783
   MetaNetX MNXR1102

7. prenyl transferase, EC 2.5.1.30
   Farnesyl diphosphate + 4 Isopentenyl diphosphate => all-trans-Heptaprenyl diphosphate + 4 Diphosphate  (cytosol)